AGORA2 Escherichia coli DEC15D: Glutathione metabolism
Organism: Escherichia coli DEC15D
12 reactions and 24 genes.

1. Alanyl Aminopeptidase (Cys-Gly) (AMPTASECG), EC 3.4.11.1, 3.4.11.2, 3.4.11.23, 3.4.13.-, 3.4.13.18
   L-cysteinylglycine + H2O => L-cysteine + Glycine  (cytosol)
   Genes: (BE35_RS00195 or WP_001018194.1) or BE35_RS01710 or BE35_RS11725 or BE35_RS19895 or BE35_RS23380 or BE35_RS20760 or (BE35_RS11090 or WP_000133582.1) or (BE35_RS20760 or BE35_RS01365)

2. Gamma-Glutamylcysteine Synthetase (GLUCYS), EC 6.3.2.2
   ATP + L-cysteine + L-glutamate => ADP + gamma-L-Glutamyl-L-cysteine + H+ + phosphate  (cytosol)
   Genes: WP_000611802.1 or BE35_RS10105 or WP_001130618.1

3. Glutathione Synthetase (GTHS), EC 6.3.2.3
   ATP + gamma-L-Glutamyl-L-cysteine + Glycine => ADP + Reduced glutathione + H+ + phosphate  (cytosol)
   Genes: BE35_RS08780 or WP_000593273.1

4. Glutathione: 15-HPETE oxidoreductase (GOR)
   15(S)-HPETE(1-) + 2 Reduced glutathione <=> Oxidized glutathione + H2O + (15S)-15-Hydroxy-5,8,11-cis-13-trans-eicosatetraenoate  (cytosol)
   Genes: BE35_RS15320 or WP_001154187.1

5. glutathione disulfide reductase (GTHRD), EC 1.8.1.7
   2 Reduced glutathione + NADP+ <=> Oxidized glutathione + H+ + NADPH  (cytosol)
   Genes: BE35_RS06075 or WP_000160808.1

6. Glutathione Peroxidase (GTHP), EC 1.11.1.9
   2 Reduced glutathione + Hydrogen peroxide => Oxidized glutathione + 2 H2O  (cytosol)
   Genes: (BE35_RS15320 or WP_001154187.1) or (BE35_RS15320 or WP_001154187.1)

7. Glutathione:poly(4-glutamyl-cysteinyl)glycine 4-glutamylcysteinyltransferase (PGCGGCT)
   (gamma-Glutamylcysteine)n-glycine + Reduced glutathione <=> [Glu(-Cys)]n+1-Gly + Glycine  (cytosol)
   Genes: WP_000595073.1

8. 5-Oxoproline Amidohydrolase (ATP-Hydrolysing) (Ir) (OPAHir), EC 3.5.2.9
   5-oxoprolinate + ATP + 2 H2O => ADP + L-glutamate + H+ + phosphate  (cytosol)
   Genes: WP_000105574.1 or BE35_RS08825

9. (5-Glutamyl)-peptide:amino-acid 5-glutamyltransferase (5GLUP5T1), EC 2.3.2.2
   L-3-Cyanoalanine + L-glutamate + H+ <=> gamma-Glutamyl-beta-cyanoalanine + H2O  (cytosol)
   Genes: BE35_RS06350

10. (5-Glutamyl)-peptide:amino-acid 5-glutamyltransferase (5GLUP5T2), EC 2.3.2.2
   L-3-Cyanoalanine + L-glutamate + 2 H+ => gamma-Glutamyl-3-aminopropiononitrile + CO2 + H2O  (cytosol)
   Genes: BE35_RS06350

11. Gamma-glutamyltransferase (GGTA), EC 2.3.2.2
   L-cysteinylglycine + L-glutamate => Reduced glutathione + H2O  (cytosol)
   Genes: BE35_RS06350

12. trypanothione:hydroperoxide oxidoreductase (TPTHOR)
   N1,N8-Bis(glutathionyl)spermidine + Hydroperoxide <=> H2O + ROH + Trypanothione disulfide  (cytosol)
   Genes: WP_001068682.1

Genes: BE35_RS06350, BE35_RS00195, WP_001018194.1, BE35_RS01710, BE35_RS11725, BE35_RS19895, BE35_RS23380, BE35_RS20760, BE35_RS11090, WP_000133582.1, BE35_RS01365, WP_000611802.1, BE35_RS10105, WP_001130618.1, BE35_RS15320, WP_001154187.1, BE35_RS06075, WP_000160808.1, BE35_RS08780, WP_000593273.1, WP_000105574.1, BE35_RS08825, WP_000595073.1, WP_001068682.1